iCW773_psilocybin (27410/group-assignment-2021-Group-13-Psilocybin-production-in-Corynebacterium-glutamicum): genome-scale metabolic model of Corynebacterium glutamicum ATCC 13032
File iCW773_psilocybin.xml in the GitHub repository 27410/group-assignment-2021-Group-13-Psilocybin-production-in-Corynebacterium-glutamicum.

The model has 1222 reactions, 956 metabolites and 773 genes. Metabolites by compartment: cytosol 743, extracellular space 213.
The model file names no subsystems; reactions are grouped by the subsystem or pathway that their identifiers have in BiGG, VMH, KEGG or MetaCyc, so a group may be only a fragment of its pathway.

Subsystems (reactions, genes):
- Exchange and demand reactions: 169, 0
- Transport, Inner Membrane: 163, 82
- Cofactor and Prosthetic Group Biosynthesis: 109, 114
- Cell Envelope Biosynthesis: 106, 38
- Nucleotide Salvage Pathway: 84, 34
- Reactions with no subsystem: 73, 47
- Transport, Outer Membrane Porin: 60, 14
- Alternate Carbon Metabolism: 53, 63
- Glycerophospholipid metabolism: 41, 15
- Oxidative Phosphorylation: 37, 30
- Inorganic Ion Transport and Metabolism: 34, 52
- Purine and Pyrimidine Biosynthesis: 23, 23
- Arginine and proline metabolism: 21, 28
- tRNA charging: 21, 79
- Tyrosine, Tryptophan, and Phenylalanine Metabolism: 19, 21
- Glycolysis / Gluconeogenesis: 18, 25
- Membrane Lipid Metabolism: 15, 11
- Valine, leucine, and isoleucine metabolism: 15, 11
- Transport: 14, 1
- Citric Acid Cycle: 13, 13
- Threonine and Lysine Metabolism: 13, 15
- Histidine metabolism: 10, 12
- Cysteine Metabolism: 9, 11
- Alanine and Aspartate Metabolism: 8, 7
- Anaplerotic Reactions: 8, 7
- Murein Biosynthesis: 8, 6
- Pentose phosphate pathway: 8, 7
- Transport, periplasmatic: 8, 2
- Glycine and Serine Metabolism: 7, 7
- Methionine Metabolism: 7, 11
- Pyruvate metabolism: 7, 9
- Nitrogen metabolism: 6, 6
- Folate Metabolism: 6, 4
- Transport, Outer Membrane: 6, 3
- Glutamate metabolism: 5, 6
- Lipopolysaccharide Biosynthesis / Recycling: 2, 5
- Methylglyoxal Metabolism: 2, 2
- Biomass and maintenance functions: 2, 0
- ROS Detoxification: 2, 2
- Glycine, serine and threonine metabolism: 1, 1
- Alternate Carbon and Nitrogen source, Amines and Polyamines Metabolism: 1, 1
- Butanoate metabolism: 1, 1
- Sulfur metabolism: 1, 2
- Fatty acid biosynthesis: 1, 0
- Glyoxylate Metabolism: 1, 1
- Inositol phosphate metabolism: 1, 1
- Murein Recycling: 1, 1
- Nucleotide Metabolism: 1, 1
- Respiration: 1, 0

Biomass reaction cgl biomass objective function (ATCC13032): 0.098705 arabino + 47.7 ATP + 0.01039 DNA + 47.7 H2O + 0.062224 ions + 0.10598 mycoli + 0.098705 peptid + 0.029092 phosph + 0.54028 protein + 0.05195 RNA c + 0.002679 soluble_pool => 47.7 ADP + Biomass: total + 47.7 H+ + 47.7 Phosphate